One subsystem of SRR9206461.asm1 (Gibbons-Lab/2021_microbiome_course_data), a genome-scale metabolic model of an organism or community that the file does not name: 9 reactions and 10 genes.
The model file names no subsystems; reactions are grouped by the subsystem or pathway that their identifiers have in BiGG, VMH, KEGG or MetaCyc, so a group may be only a fragment of its pathway.

- L-Alanine <-> D-Alanine in the cytosol. Alanine racemase (EC 5.1.1.1), encoded by k141_62_168 or k141_63_40.
- 2-Oxoglutarate + L-Alanine <-> L-Glutamate + Pyruvate in the cytosol. L-alanine transaminase (EC 2.6.1.2), encoded by k141_59_157.
- 2-Oxoglutarate + L-Aspartate <-> L-Glutamate + Oxaloacetate in the cytosol. Aspartate transaminase (EC 2.6.1.1), encoded by k141_40_24 or k141_40_40 or k141_59_157.
- L-Asparagine + H2O -> L-Aspartate + Ammonium in the periplasm. L-asparaginase (EC 3.5.1.1, 3.5.1.38, 3.5.5.4), encoded by k141_38_116.
- L-Asparagine + H2O -> L-Aspartate + Ammonium in the cytosol. L-asparaginase (EC 3.5.1.1, 3.5.1.38, 3.5.5.4), encoded by k141_37_473 or k141_38_116.
- L-Aspartate + ATP + L-Glutamine + H2O -> AMP + L-Asparagine + L-Glutamate + H+ + Diphosphate in the cytosol. Asparagine synthase (glutamine-hydrolysing) (EC 6.3.5.4), encoded by k141_25_36 or k141_37_473.
- L-Aspartate + ATP + Ammonium -> AMP + L-Asparagine + H+ + Diphosphate in the cytosol. Asparagine synthetase (EC 6.3.1.1, 6.3.5.4), encoded by k141_25_36.
- L-Aspartate + H2O + O2 -> Hydrogen peroxide + Ammonium + Oxaloacetate in the cytosol. L-aspartate oxidase (EC 1.4.3.16, 1.4.3.2), encoded by k141_37_375.
- L-Aspartate -> Fumarate + Ammonium in the cytosol. L-aspartase (EC 4.3.1.1), encoded by k141_62_176.

Subsystem: Alanine and Aspartate Metabolism